PWY-8328 in an organism or community that the file does not name
Subsystem of filtered-Reactions.tbl (DriesClose/Validation-PaRMMoSaHN), a genome-scale metabolic model of an organism or community that the file does not name. It holds 3 reactions.

- ATP + CoA + Acetate → PPi + H+ + AMP + Acetyl-CoA in the cytosol. Acetate:CoA ligase (AMP-forming) (EC 6.2.1.1), no gene assigned.
- ATP + Acetate → PPi + Acetyl adenylate in the cytosol. ATP:acetate adenylyltransferase (EC 6.2.1.1), no gene assigned.
- CoA + Acetyl adenylate → H+ + AMP + Acetyl-CoA in the cytosol. acetyl adenylate:CoA acetyltransferase (EC 6.2.1.1), no gene assigned.